# O-Antigen nucleotide sugar biosynthesis - Methylobacterium sp. XJLW
KEGG pathway metx00541
Organism: Methylobacterium sp. XJLW (Prokaryotes > Bacteria > Alphaproteobacteria > Methylobacterium)
The steps and any description are KEGG's general ones. This genome's genes are matched to them by orthology.
Only part of this genome's gene assignments is listed here.
Class: Metabolism > Glycan biosynthesis and metabolism

UDP-GalNAcA biosynthesis, UDP-GlcNAc => UDP-GalNAcA (module M01036, partly present):
(1) UDP-N-acetyl-alpha-D-glucosamine => UDP-N-acetyl-2-amino-2-deoxy-D-glucuronate. UDP-N-acetyl-alpha-D-glucosamine + 2 NAD+ + H2O <=> UDP-N-acetyl-2-amino-2-deoxy-D-glucuronate + 2 NADH + 2 H+ (R00421, EC 1.1.1.136). Catalysed by UDP-N-acetyl-D-glucosamine/UDP-N-acetyl-D-galactosamine dehydrogenase: A3862_24800.
(2) UDP-N-acetyl-2-amino-2-deoxy-D-glucuronate <=> UDP-N-acetyl-D-galactosaminuronic acid. Reaction R08706.
(3) From the substrate of step 1: UDP-N-acetyl-alpha-D-glucosamine => UDP-N-acetyl-D-galactosamine. Reaction R00418.
(4) UDP-N-acetyl-D-galactosamine => UDP-N-acetyl-D-galactosaminuronic acid. UDP-N-acetyl-D-galactosamine + 2 NAD+ + H2O <=> UDP-N-acetyl-D-galactosaminuronic acid + 2 NADH + 2 H+ (R06894, EC 1.1.1.-). Catalysed by UDP-N-acetyl-D-glucosamine/UDP-N-acetyl-D-galactosamine dehydrogenase: A3862_24800.

Further reactions:
* 3-Deoxy-D-manno-octulosonate => CMP-3-deoxy-D-manno-octulosonate. CTP + 3-Deoxy-D-manno-octulosonate <=> Diphosphate + CMP-3-deoxy-D-manno-octulosonate (R03351, EC 2.7.7.38). Catalysed by 3-deoxy-manno-octulosonate cytidylyltransferase (CMP-KDO synthetase): A3862_13230.
* dTDP-4-oxo-6-deoxy-D-glucose <=> dTDP-4-dehydro-beta-L-rhamnose (R06514, EC 5.1.3.13). Catalysed by dTDP-4-dehydrorhamnose 3,5-epimerase: A3862_18890.
* N-Acetyl-alpha-D-glucosamine 1-phosphate => UDP-N-acetyl-alpha-D-glucosamine. UTP + N-Acetyl-alpha-D-glucosamine 1-phosphate <=> Diphosphate + UDP-N-acetyl-alpha-D-glucosamine (R00416, EC 2.7.7.23). Catalysed by bifunctional UDP-N-acetylglucosamine pyrophosphorylase / glucosamine-1-phosphate N-acetyltransferase: A3862_18655.

Modules complete in this genome:
* dTDP-L-Rha biosynthesis, Glc-1P => dTDP-L-Rha (M00793)
